NAD metabolism in Escherichia coli PA32
Subsystem of AGORA2 Escherichia coli PA32, a genome-scale metabolic model of Escherichia coli PA32, version 2.01. It holds 18 reactions and 16 genes.

1. L-aspartate oxidase, EC 1.4.3.16
   L-aspartate + H2O + O2 => Hydrogen peroxide + Ammonium + Oxaloacetate  (cytosol)
   Genes: ECPA32_RS09015

2. L-aspartate oxidase, EC 1.4.3.16
   L-aspartate + Fumarate => H+ + Iminoaspartate + Succinate  (cytosol)

3. quinolinate synthase, EC 4.1.99.-
   Dihydroxyacetone phosphate + Iminoaspartate => 2 H2O + phosphate + quinolinate(2-)  (cytosol)
   Genes: 1005503.3.905.peg

4. Nicotinate-Nucleotide Diphosphorylase (Carboxylating), EC 2.4.2.19
   2 H+ + 5-Phospho-alpha-D-ribose 1-diphosphate + quinolinate(2-) => CO2 + Nicotinate D-ribonucleotide + Diphosphate  (cytosol)
   Genes: 1005503.3.267.peg

5. Nicotinate-Nucleotide Adenylyltransferase, EC 2.7.7.1, 2.7.7.18
   ATP + H+ + Nicotinate D-ribonucleotide => Deamino-NAD+ + Diphosphate  (cytosol)
   Genes: 1005503.3.797.peg

6. NAD synthase (nh3), EC 6.3.1.5, 6.3.5.1
   ATP + Deamino-NAD+ + Ammonium => AMP + H+ + NAD+ + Diphosphate  (cytosol)
   Genes: 1005503.3.2336.peg

7. Nicotinate-nucleotide dimethylbenzimidazole phosphoribosyltransferase, EC 2.4.2.21
   5,6-Dimethylbenzimidazole + Nicotinate D-ribonucleotide => N1-(5-Phospho-alpha-D-ribosyl)-5,6-dimethylbenzimidazole + H+ + Nicotinate  (cytosol)
   Genes: ECPA32_RS12075

8. NAPRTase, EC 2.4.2.11
   H+ + Nicotinate + 5-Phospho-alpha-D-ribose 1-diphosphate => Nicotinate D-ribonucleotide + Diphosphate  (cytosol)
   Genes: ECPA32_RS19605

9. Nicotinate D-Ribonucleotide Phosphohydrolase, EC 3.1.3.-, 3.1.3.5
   H2O + Nicotinate D-ribonucleotide => Nicotinate D-ribonucleoside + phosphate  (cytosol)
   Genes: ECPA32_RS21965

10. nucleotide phosphatase, EC 2.4.2.1
   H+ + Nicotinate + alpha-D-Ribose 1-phosphate <=> Nicotinate D-ribonucleoside + phosphate  (cytosol)
   Genes: ECPA32_RS00090

11. L-aspartate oxidase, EC 1.4.3.16
   L-aspartate + O2 => Hydrogen peroxide + H+ + Iminoaspartate  (cytosol)
   Genes: 1005503.3.3348.peg

12. NAD Kinase, EC 2.7.1.23
   ATP + NAD+ => ADP + H+ + NADP+  (cytosol)
   Genes: ECPA32_RS08840

13. NAD kinase (dTTP), EC 2.7.1.23
   dTTP + NAD+ => dTDP + H+ + NADP+  (cytosol)
   Genes: ECPA32_RS08840

14. nicotinamide-nucleotide adenylyltransferase, EC 2.7.7.1, 2.7.7.18
   ATP + H+ + NMN => NAD+ + Diphosphate  (cytosol)
   Genes: ECPA32_RS00065

15. NMN phosphatase, EC 3.1.3.2
   ADP + H+ + NMN => ATP + N-Ribosylnicotinamide  (cytosol)
   Genes: ECPA32_RS00065

16. Purine-Nucleoside Phosphorylase, EC 2.4.2.-, 2.4.2.1
   phosphate + N-Ribosylnicotinamide <=> H+ + Nicotinamide + alpha-D-Ribose 1-phosphate  (cytosol)
   Genes: ECPA32_RS00090

17. nicotinamidase, EC 3.5.1.19
   H2O + Nicotinamide => Nicotinate + Ammonium  (cytosol)
   Genes: ECPA32_RS13550

18. NAD(P) transhydrogenase (B-specific), EC 1.6.1.1
   NAD+ + NADPH <=> NADH + NADP+  (cytosol)
   Genes: ECPA32_RS02105 or ECPA32_RS14370 or ECPA32_RS14375